# Cardiolipin Biosynthesis CL(18:1(9Z)/12:0/18:1(9Z)/12:0) (SMP0669539)

Organism: Escherichia coli (strain SE11)
Category: Metabolite Pathway / Metabolic
Propagated by homology from SMP0631044

## Summary
Phospholipids are membrane components in E. coli. The major phospholipids of E. coli are phosphatidylethanolamine, phosphatidylglycerol, and cardiolipin. All phospholipids contain sn-glycerol-3-phosphate esterified with fatty acids at the sn-1 and sn-2 positions. The reaction starts from a glycerone phosphate (dihydroxyacetone phosphate) produced in glycolysis. The glycerone phosphate is transformed into an sn-glycerol 3-phosphate (glycerol 3 phosphate) by NADPH-driven glycerol-3-phosphate dehydrogenase. sn-Glycerol 3-phosphate is transformed to a 1-acyl-sn-glycerol 3-phosphate (lysophosphatidic acid). This can be achieved by an sn-glycerol-3-phosphate acyltransferase that interacts either with a long-chain acyl-CoA or with an acyl-[acp]. The 1-acyl-sn-glycerol 3-phosphate is transformed into a 1,2-diacyl-sn-glycerol 3-phosphate (phosphatidic acid) through a 1-acylglycerol-3-phosphate O-acyltransferase. This compound is then converted into a CPD-diacylglycerol through a CTP phosphatidate cytididyltransferase. CPD-diacylglycerol can be transformed either into an L-1-phosphatidylserine or an L-1-phosphatidylglycerol-phosphate through a phosphatidylserine synthase or a phosphatidylglycerophosphate synthase, respectively. The L-1-phosphatidylserine transforms into L-1-phosphatidylethanolamine through a phosphatidylserine decarboxylase. On the other hand, L-1-phosphatidylglycerol-phosphate gets transformed into an L-1-phosphatidyl-glycerol through a phosphatidylglycerophosphatase. These 2 products combine to produce a cardiolipin and an ethanolamine. The L-1 phosphatidyl-glycerol can also interact with cardiolipin synthase resulting in a glycerol and a cardiolipin.